Pathway: Metabolic pathways - Nocardioides sp. TF02-7 (part 3 of 3)
KEGG pathway nof01100
Organism: Nocardioides sp. TF02-7 (Prokaryotes > Bacteria > Actinomycetota > Nocardioides)
Projected from a reference pathway through KEGG orthologs, so not all of it need apply to this organism.
Only part of this genome's gene assignments is listed here.

Further reactions
* Hexadecanoic acid <=> Palmitoyl-CoA. ATP + Hexadecanoic acid + CoA <=> AMP + Palmitoyl-CoA + Diphosphate (R01280, EC 6.2.1.3). Catalysed by long-chain-fatty-acid---CoA ligase: MF408_00630.
* Ubiquinone + NADH + H+ => Ubiquinol + NAD+. Ubiquinone + NADH + H+ + 4 H+ <=> Ubiquinol + NAD+ + 4 H+ (R11945, EC 7.1.1.2). Catalysed by NADH-quinone oxidoreductase subunit F: nuoF (MF408_06735); NADH-quinone oxidoreductase subunit I: nuoI (MF408_06720); NADH-quinone oxidoreductase subunit K: nuoK (MF408_06710); NADH-quinone oxidoreductase subunit L: nuoL (MF408_06705).
* 2-Oxoadipate <=> Glutaryl-CoA. 2-Oxoadipate + CoA + NAD+ <=> Glutaryl-CoA + CO2 + NADH + H+ (R01933, EC 1.2.1.-). Catalysed by dihydrolipoyl dehydrogenase: lpdA.
* 3-Oxostearoyl-[acp] <=> (3R)-3-Hydroxyoctadecanoyl-[acyl-carrier protein]. 3-Oxostearoyl-[acp] + NADPH + H+ <=> (3R)-3-Hydroxyoctadecanoyl-[acyl-carrier protein] + NADP+ (R07763, EC 1.1.1.100). Catalysed by 3-oxoacyl-[acyl-carrier protein] reductase: fabG.
* Retinol <=> Retinal. Retinol + NAD+ <=> Retinal + NADH + H+ (R02124, EC 1.1.1.1). Catalysed by alcohol dehydrogenase, propanol-preferring: adhP (MF408_17960).
* Acetoacetyl-CoA <=> (S)-3-Hydroxybutanoyl-CoA. (S)-3-Hydroxybutanoyl-CoA + NADP+ <=> Acetoacetyl-CoA + NADPH + H+ (R01976, EC 1.1.1.157). Catalysed by 3-hydroxybutyryl-CoA dehydrogenase: MF408_15375.
* 3-Oxopropanoate <=> beta-Alanine. beta-Alanine + 2-Oxoglutarate <=> 3-Oxopropanoate + L-Glutamate (R00908, EC 2.6.1.19, 2.6.1.55). Catalysed by 4-aminobutyrate aminotransferase / (S)-3-amino-2-methylpropionate transaminase / 5-aminovalerate transaminase: gabT; taurine---2-oxoglutarate transaminase: MF408_08395.
* L-Glutamate <=> L-Glutamine. L-Glutamine + H2O <=> L-Glutamate + Ammonia (R00256, EC 6.3.5.5). Catalysed by carbamoyl-phosphate synthase small subunit: carA.
* Glycine + 2-Oxoglutarate <=> Glyoxylate + L-Glutamate. Glycine + H2O + Oxygen <=> Glyoxylate + Ammonia + Hydrogen peroxide (R00366, EC 1.4.3.3). Catalysed by D-amino-acid oxidase: MF408_18655.
* Pyruvate <=> Acetyl-CoA. Pyruvate + CoA + NAD+ <=> Acetyl-CoA + CO2 + NADH + H+ (R00209, EC 1.2.1.104). Catalysed by dihydrolipoyl dehydrogenase: lpdA.
* D-Alanine <=> D-Alanyl-D-alanine. ATP + 2 D-Alanine <=> ADP + Orthophosphate + D-Alanyl-D-alanine (R01150, EC 6.3.2.4). Catalysed by D-alanine-D-alanine ligase: MF408_01670.
* Taurine <=> Sulfoacetaldehyde. Taurine + 2-Oxoglutarate <=> Sulfoacetaldehyde + L-Glutamate (R01684, EC 2.6.1.55). Catalysed by taurine---2-oxoglutarate transaminase: MF408_08395.
* Phosphoenolpyruvate <=> Pyruvate. Nucleoside triphosphate + Pyruvate <=> NDP + Phosphoenolpyruvate (R02320, EC 2.7.1.40). Catalysed by pyruvate kinase: pyk.
* 2-Oxoglutarate <=> Succinyl-CoA. 2-Oxoglutarate + CoA + NAD+ <=> Succinyl-CoA + CO2 + NADH + H+ (R08549, EC 1.2.1.105). Catalysed by dihydrolipoyl dehydrogenase: lpdA.
* 2-Methylpropanoyl-CoA <=> 2-Methylprop-2-enoyl-CoA. 2-Methylpropanoyl-CoA + Acceptor <=> 2-Methylprop-2-enoyl-CoA + Reduced acceptor (R02661, EC 1.3.8.7). Catalysed by acyl-CoA dehydrogenase: MF408_08325, MF408_21995, MF408_23960.
* 2-Methylprop-2-enoyl-CoA <=> (S)-3-Hydroxyisobutyryl-CoA. 2-Methylprop-2-enoyl-CoA + H2O <=> (S)-3-Hydroxyisobutyryl-CoA (R04224, EC 4.2.1.17). Catalysed by enoyl-CoA hydratase: MF408_01070.
* (S)-Methylmalonate semialdehyde <=> L-3-Aminoisobutanoate. L-3-Aminoisobutanoate + 2-Oxoglutarate <=> (S)-Methylmalonate semialdehyde + L-Glutamate (R04188, EC 2.6.1.22). Catalysed by 4-aminobutyrate aminotransferase / (S)-3-amino-2-methylpropionate transaminase / 5-aminovalerate transaminase: gabT.
* L-Phenylalanine <=> 2-Phenylacetamide. L-Phenylalanine + Oxygen <=> 2-Phenylacetamide + CO2 (R00698, EC 1.11.1.21). Catalysed by catalase-peroxidase: katG (MF408_05650).
* 4-Coumaryl alcohol <=> p-Hydroxyphenyl lignin (R04007, EC 1.11.1.21). Catalysed by catalase-peroxidase: katG.
* Coniferyl alcohol <=> Guaiacyl lignin (R02596, EC 1.11.1.21). Catalysed by catalase-peroxidase: katG.
* Sinapyl alcohol <=> Syringyl lignin (R03919, EC 1.11.1.21). Catalysed by catalase-peroxidase: katG.
* Itaconate <=> Itaconyl-CoA. ATP + Itaconate + CoA <=> ADP + Orthophosphate + Itaconyl-CoA (R02404, EC 6.2.1.5). Catalysed by succinyl-CoA synthetase alpha subunit: sucD.
* GDP <=> GTP. GTP + Pyruvate <=> GDP + Phosphoenolpyruvate (R00430, EC 2.7.1.40). Catalysed by pyruvate kinase: pyk.
* dGTP <=> dGMP. dGTP + H2O <=> dGMP + Diphosphate (R01855, EC 3.6.1.-). Catalysed by XTP/dITP diphosphohydrolase: rdgB (MF408_16405).
* Tetrahydrofolate <=> 10-Formyltetrahydrofolate. L-Methionyl-tRNA + 10-Formyltetrahydrofolate <=> Tetrahydrofolate + N-Formylmethionyl-tRNA (R03940, EC 2.1.2.9). Catalysed by methionyl-tRNA formyltransferase: fmt (MF408_23065).
* Tetrahydrofolate <=> 5,10-Methenyltetrahydrofolate. 5'-Phosphoribosylglycinamide + 5,10-Methenyltetrahydrofolate + H2O <=> 5'-Phosphoribosyl-N-formylglycinamide + Tetrahydrofolate (R04326, EC 2.1.2.2). Catalysed by phosphoribosylglycinamide formyltransferase 1: purN.
* AMP <=> Adenine. AMP + Diphosphate <=> Adenine + 5-Phospho-alpha-D-ribose 1-diphosphate (R00190, EC 2.4.2.7). Catalysed by adenine phosphoribosyltransferase: MF408_23315.
* dATP <=> dADP. dATP + Pyruvate <=> dADP + Phosphoenolpyruvate (R01138, EC 2.7.1.40). Catalysed by pyruvate kinase: pyk.
* Dimethyl sulfone <=> Methanesulfonic acid. Dimethyl sulfone + 2 Reduced FMN + 2 Oxygen <=> Methanesulfonic acid + Formaldehyde + 2 FMN + 2 H2O (R10203, EC 1.14.14.35). Catalysed by dimethylsulfone monooxygenase: sfnG (MF408_04670).
* 1-(5'-Phosphoribosyl)-5-amino-4-imidazolecarboxamide <=> 5-Amino-4-imidazolecarboxyamide. 1-(5'-Phosphoribosyl)-5-amino-4-imidazolecarboxamide + Diphosphate <=> 5-Amino-4-imidazolecarboxyamide + 5-Phospho-alpha-D-ribose 1-diphosphate (R04378, EC 2.4.2.7). Catalysed by adenine phosphoribosyltransferase: MF408_23315.
* Dimethylallyl diphosphate <=> tRNA containing 6-isopentenyladenosine. Dimethylallyl diphosphate + tRNA adenine <=> Diphosphate + tRNA containing 6-isopentenyladenosine (R01122, EC 2.5.1.75). Catalysed by tRNA dimethylallyltransferase: miaA (MF408_05305).
* 3-Methyl-2-oxobutanoic acid <=> [Dihydrolipoyllysine-residue (2-methylpropanoyl)transferase] S-(2-methylpropanoyl)dihydrolipoyllysine. 3-Methyl-2-oxobutanoic acid + Enzyme N6-(lipoyl)lysine <=> [Dihydrolipoyllysine-residue (2-methylpropanoyl)transferase] S-(2-methylpropanoyl)dihydrolipoyllysine + CO2 (R01701, EC 1.2.4.4). Catalysed by 2-oxoisovalerate dehydrogenase E1 component subunit beta: MF408_11600.
* 2-Oxobutanoate <=> 2-(alpha-Hydroxypropyl)thiamine diphosphate. 2-Oxobutanoate + Thiamin diphosphate <=> 2-(alpha-Hydroxypropyl)thiamine diphosphate + CO2 (R10996, EC 1.2.4.4). Catalysed by 2-oxoisovalerate dehydrogenase E1 component subunit beta: MF408_11600.
* 2-(alpha-Hydroxypropyl)thiamine diphosphate <=> Enzyme N6-(S-propyldihydrolipoyl)lysine. 2-(alpha-Hydroxypropyl)thiamine diphosphate + Enzyme N6-(lipoyl)lysine <=> Enzyme N6-(S-propyldihydrolipoyl)lysine + Thiamin diphosphate (R10997, EC 1.2.4.4). Catalysed by 2-oxoisovalerate dehydrogenase E1 component subunit beta: MF408_11600.
* (S)-3-Methyl-2-oxopentanoic acid <=> [Dihydrolipoyllysine-residue (2-methylpropanoyl)transferase] S-(2-methylbutanoyl)dihydrolipoyllysine. (S)-3-Methyl-2-oxopentanoic acid + Enzyme N6-(lipoyl)lysine <=> [Dihydrolipoyllysine-residue (2-methylpropanoyl)transferase] S-(2-methylbutanoyl)dihydrolipoyllysine + CO2 (R04225, EC 1.2.4.4). Catalysed by 2-oxoisovalerate dehydrogenase E1 component subunit beta: MF408_11600.
* alpha-D-Glucose <=> D-Fructose (R00878, EC 5.3.1.5). Catalysed by xylose isomerase: xylA (MF408_03665).
* D-Fructose 1-phosphate <=> Glycerone phosphate. D-Fructose 1-phosphate <=> Glycerone phosphate + D-Glyceraldehyde (R02568, EC 4.1.2.13). Catalysed by fructose-bisphosphate aldolase, class II: fbaA.
* D-Fructose 1-phosphate <=> D-Fructose 1,6-bisphosphate. ATP + D-Fructose 1-phosphate <=> ADP + D-Fructose 1,6-bisphosphate (R13203, EC 2.7.1.56). Catalysed by 1-phosphofructokinase: MF408_15915.
* beta-D-Glucose <=> beta-D-Glucose 6-phosphate. ATP + beta-D-Glucose <=> ADP + beta-D-Glucose 6-phosphate (R01600, EC 2.7.1.2). Catalysed by glucokinase: MF408_03925.
* Uracil <=> Pseudouridine 5'-phosphate. Uracil + D-Ribose 5-phosphate <=> Pseudouridine 5'-phosphate + H2O (R01055, EC 4.2.1.70). Catalysed by pseudouridylate synthase: MF408_14930.
* CDP <=> CMP. ATP + CMP <=> ADP + CDP (R00512, EC 2.7.4.25). Catalysed by CMP/dCMP kinase: cmk (MF408_22695).
* D-Proline <=> 1-Pyrroline-2-carboxylate. D-Proline + Oxygen <=> 1-Pyrroline-2-carboxylate + Hydrogen peroxide (R02894, EC 1.4.3.3). Catalysed by D-amino-acid oxidase: MF408_18655.
* L-Serine <=> L-Cysteine. L-Serine + Hydrogen sulfide <=> L-Cysteine + H2O (R00891, EC 4.2.1.22). Catalysed by cystathionine beta-synthase: MF408_17020.
* Uroporphyrinogen I <=> Coproporphyrinogen I. Uroporphyrinogen I <=> Coproporphyrinogen I + 4 CO2 (R04972, EC 4.1.1.37). Catalysed by uroporphyrinogen decarboxylase: hemE.
* Heme O <=> Heme A. Heme O + H2O + 2 Acceptor <=> Heme A + 2 Reduced acceptor (R07412, EC 1.17.99.9). Catalysed by heme a synthase: MF408_21495.
* Hydroxyproline <=> L-1-Pyrroline-3-hydroxy-5-carboxylate. Hydroxyproline + NAD+ <=> L-1-Pyrroline-3-hydroxy-5-carboxylate + NADH + H+ (R03291, EC 1.5.1.2). Catalysed by pyrroline-5-carboxylate reductase: proC.
* Hydroxyproline <=> L-1-Pyrroline-3-hydroxy-5-carboxylate. Hydroxyproline + NADP+ <=> L-1-Pyrroline-3-hydroxy-5-carboxylate + NADPH + H+ (R03293, EC 1.5.1.2). Catalysed by pyrroline-5-carboxylate reductase: proC.
* UMP <=> Uracil. UMP + Diphosphate <=> Uracil + 5-Phospho-alpha-D-ribose 1-diphosphate (R00966, EC 2.4.2.9). Catalysed by uracil phosphoribosyltransferase: upp (MF408_11345).
* Thiamin diphosphate <=> Thiamin monophosphate. Thiamin diphosphate + H2O <=> Thiamin monophosphate + Orthophosphate (R00615, EC 3.6.1.-). Catalysed by ribosome biogenesis GTPase / thiamine phosphate phosphatase: MF408_18250.
* Menaquinone <=> Menaquinol. Menaquinone + H+ + NADH <=> Menaquinol + NAD+ (R02964, EC 1.6.5.2). Catalysed by NAD(P)H dehydrogenase (quinone): wrbA (MF408_10715).
* Links Ubiquinol and Ubiquinone. 2 Ubiquinol + Oxygen + 4 H+ <=> 2 Ubiquinone + 2 H2O + 4 H+ (R11325, EC 7.1.1.7). Catalysed by cytochrome bd ubiquinol oxidase subunit II: MF408_03750.
* UDP-N-acetylmuramoyl-L-alanyl-D-glutamyl-6-carboxy-L-lysyl-D-alanyl-D-alanine <=> Undecaprenyl-diphospho-N-acetylmuramoyl-L-alanyl-D-glutamyl-meso-2,6-diaminopimeloyl-D-alanyl-D-alanine. UDP-N-acetylmuramoyl-L-alanyl-D-glutamyl-6-carboxy-L-lysyl-D-alanyl-D-alanine + di-trans,poly-cis-Undecaprenyl phosphate <=> UMP + Undecaprenyl-diphospho-N-acetylmuramoyl-L-alanyl-D-glutamyl-meso-2,6-diaminopimeloyl-D-alanyl-D-alanine (R05630, EC 2.7.8.13). Catalysed by phospho-N-acetylmuramoyl-pentapeptide-transferase: mraY (MF408_19440).
* alpha,alpha'-Trehalose 6-phosphate <=> alpha,alpha-Trehalose. alpha,alpha'-Trehalose 6-phosphate + H2O <=> alpha,alpha-Trehalose + Orthophosphate (R02778, EC 3.1.3.12). Catalysed by trehalose 6-phosphate phosphatase: otsB (MF408_04395).
* O-Succinyl-L-homoserine <=> 2-Oxobutanoate. O-Succinyl-L-homoserine + H2O <=> 2-Oxobutanoate + Succinate + Ammonia (R00999, EC 2.5.1.48). Catalysed by cystathionine gamma-synthase: MF408_15325.
* O-Succinyl-L-homoserine <=> L-Homocysteine. O-Succinyl-L-homoserine + Hydrogen sulfide <=> L-Homocysteine + Succinate (R01288, EC 2.5.1.48). Catalysed by cystathionine gamma-synthase: MF408_15325.
* 3-Hydroxyanthranilate <=> Cinnavalininate. 2 3-Hydroxyanthranilate + 4 Oxygen <=> Cinnavalininate + 2 Superoxide + 2 Hydrogen peroxide + 2 H+ (R02670, EC 1.11.1.21). Catalysed by catalase-peroxidase: katG.
* Nicotinate D-ribonucleotide <=> Deamino-NAD+. Deamino-NAD+ + H2O <=> AMP + Nicotinate D-ribonucleotide (R03004, EC 3.6.1.22). Catalysed by NAD+ diphosphatase: nudC (MF408_17400).
* NAD+ <=> NADP+. NADPH + NAD+ + H+ <=> NADP+ + NADH + H+ (R13176, EC 7.1.1.1). Catalysed by proton-translocating NAD(P)+ transhydrogenase subunit beta: pntB (MF408_11335).
* dGDP <=> dGTP. dGTP + Pyruvate <=> dGDP + Phosphoenolpyruvate (R01858, EC 2.7.1.40). Catalysed by pyruvate kinase: pyk.
* dGDP <=> dGMP. ATP + dGMP <=> ADP + dGDP (R02090, EC 2.7.4.8). Catalysed by guanylate kinase: gmk.
* dCDP <=> dCMP. ATP + dCMP <=> ADP + dCDP (R01665, EC 2.7.4.25). Catalysed by CMP/dCMP kinase: cmk.
* Links Enzyme N6-(lipoyl)lysine + 4-Methyl-2-oxopentanoate and [Dihydrolipoyllysine-residue (2-methylpropanoyl)transferase] S-(3-methylbutanoyl)dihydrolipoyllysine. 4-Methyl-2-oxopentanoate + Enzyme N6-(lipoyl)lysine <=> [Dihydrolipoyllysine-residue (2-methylpropanoyl)transferase] S-(3-methylbutanoyl)dihydrolipoyllysine + CO2 (R01702, EC 1.2.4.4). Catalysed by 2-oxoisovalerate dehydrogenase E1 component subunit beta: MF408_11600.
* L-Alanine <=> Pyruvate. L-Alanine + NAD+ + H2O <=> Pyruvate + Ammonia + NADH + H+ (R00396, EC 1.4.1.1). Catalysed by alanine dehydrogenase: ald (MF408_22755).
* L-Citrulline <=> L-Arginine. L-Arginine + H2O <=> L-Citrulline + Ammonia (R00552, EC 3.5.3.6). Catalysed by arginine deiminase: MF408_15515.
* D-Arginine <=> 5-Guanidino-2-oxopentanoate. D-Arginine + H2O + Oxygen <=> 5-Guanidino-2-oxopentanoate + Ammonia + Hydrogen peroxide (R02923, EC 1.4.3.3). Catalysed by D-amino-acid oxidase: MF408_18655.
* Indole <=> L-Tryptophan. L-Serine + Indole <=> L-Tryptophan + H2O (R00674, EC 4.2.1.20). Catalysed by tryptophan synthase alpha chain: trpA.
* D-Gluconic acid <=> D-Glucono-1,5-lactone. D-Glucono-1,5-lactone + H2O <=> D-Gluconic acid (R01519, EC 3.1.1.17). Catalysed by gluconolactonase: MF408_08860.
* 3-Hydroxy-5,9,17-trioxo-4,5:9,10-disecoandrosta-1(10),2-dien-4-oate <=> 3-[(3aS,4S,7aS)-7a-Methyl-1,5-dioxo-octahydro-1H-inden-4-yl]propanoate. 3-Hydroxy-5,9,17-trioxo-4,5:9,10-disecoandrosta-1(10),2-dien-4-oate + H2O <=> 3-[(3aS,4S,7aS)-7a-Methyl-1,5-dioxo-octahydro-1H-inden-4-yl]propanoate + (2Z,4Z)-2-Hydroxyhexa-2,4-dienoate (R09883, EC 3.7.1.17). Catalysed by 4,5:9,10-diseco-3-hydroxy-5,9,17-trioxoandrosta-1(10),2-diene-4-oate hydrolase: MF408_21030.
* Maltose <=> D-Glucose. Amylose + n D-Glucose <=> n Maltose (R05196, EC 2.4.1.25). Catalysed by 4-alpha-glucanotransferase: malQ.
* Sphinganine <=> Dihydroceramide. Dihydroceramide + H2O <=> Fatty acid + Sphinganine (R06518, EC 3.5.1.23). Catalysed by neutral ceramidase: MF408_23445.
* Phytosphingosine <=> Phytoceramide. Phytoceramide + H2O <=> Fatty acid + Phytosphingosine (R06528, EC 3.5.1.23). Catalysed by neutral ceramidase: MF408_23445.
* Methylamine <=> N-Methyl-L-glutamate. Methylamine + L-Glutamate <=> Ammonia + N-Methyl-L-glutamate (R01586, EC 2.1.1.21). Catalysed by methylamine---glutamate N-methyltransferase subunit C: MF408_08735.
* 3,4-Dihydroxymandelaldehyde <=> 3,4-Dihydroxyphenylethyleneglycol. 3,4-Dihydroxyphenylethyleneglycol + NAD+ <=> 3,4-Dihydroxymandelaldehyde + NADH + H+ (R04880, EC 1.1.1.1). Catalysed by alcohol dehydrogenase, propanol-preferring: adhP.
* UDP-L-arabinose <=> UDP-L-arabinofuranose (R09009, EC 5.4.99.9). Catalysed by UDP-galactopyranose mutase: glf.
* Acylglycerone phosphate <=> O-Alkylglycerone phosphate. Acylglycerone phosphate + Long-chain alcohol <=> O-Alkylglycerone phosphate + Long-chain acid anion (R04311, EC 2.5.1.26). Catalysed by alkyldihydroxyacetonephosphate synthase: MF408_10045.
* cis-4-Hydroxy-D-proline <=> 1-Pyrroline-4-hydroxy-2-carboxylate. cis-4-Hydroxy-D-proline + Oxygen <=> 1-Pyrroline-4-hydroxy-2-carboxylate + Hydrogen peroxide (R04221, EC 1.4.3.3). Catalysed by D-amino-acid oxidase: MF408_18655.
* CDP-diacylglycerol <=> Phosphatidylglycerophosphate. CDP-diacylglycerol + sn-Glycerol 3-phosphate <=> CMP + Phosphatidylglycerophosphate (R01801, EC 2.7.8.5). Catalysed by CDP-diacylglycerol---glycerol-3-phosphate 3-phosphatidyltransferase: pgsA (MF408_23730).
* D-Glucose 6-phosphate <=> D-Glucose. ATP + D-Glucose <=> ADP + D-Glucose 6-phosphate (R00299, EC 2.7.1.2). Catalysed by glucokinase: MF408_03925.
* D-Ornithine <=> 5-Amino-2-oxopentanoic acid. D-Ornithine + H2O + Oxygen <=> 5-Amino-2-oxopentanoic acid + Ammonia + Hydrogen peroxide (R02457, EC 1.4.3.3). Catalysed by D-amino-acid oxidase: MF408_18655.
* Cys-Gly <=> Glycine + L-Cysteine. Cys-Gly + H2O <=> L-Cysteine + Glycine (R00899, EC 3.4.11.2). Catalysed by aminopeptidase N: MF408_22445.
* R-S-Cysteinylglycine <=> S-Substituted L-cysteine. R-S-Cysteinylglycine + H2O <=> S-Substituted L-cysteine + Glycine (R04951, EC 3.4.11.2). Catalysed by aminopeptidase N: MF408_22445.
* Glutathione disulfide <=> Glutathione. Hydrogen peroxide + 2 Glutathione <=> Glutathione disulfide + 2 H2O (R00274, EC 1.11.1.9). Catalysed by glutathione peroxidase: MF408_08540.
* (R)-Malate <=> Pyruvate. (R)-Malate + NAD+ <=> Pyruvate + CO2 + NADH + H+ (R00215, EC 1.1.1.83). Catalysed by tartrate dehydrogenase/decarboxylase / D-malate dehydrogenase: MF408_08630.
* 4-Hydroxy-2-oxoglutarate <=> Glyoxylate. 4-Hydroxy-2-oxoglutarate <=> Pyruvate + Glyoxylate (R00470, EC 4.1.3.42). Catalysed by 2-dehydro-3-deoxyphosphogluconate aldolase / (4S)-4-hydroxy-2-oxoglutarate aldolase: eda.
* ITP <=> IMP. ITP + H2O <=> IMP + Diphosphate (R00720, EC 3.6.1.66). Catalysed by XTP/dITP diphosphohydrolase: rdgB.
* ITP <=> IDP. ATP + IDP <=> ADP + ITP (R00722, EC 2.7.4.6). Catalysed by nucleoside-diphosphate kinase: ndk.
* Ethanol <=> Acetaldehyde. Ethanol + NAD+ <=> Acetaldehyde + NADH + H+ (R00754, EC 1.1.1.1). Catalysed by alcohol dehydrogenase, propanol-preferring: adhP.
* D-Ribose <=> D-Ribose 5-phosphate. ATP + D-Ribose <=> ADP + D-Ribose 5-phosphate (R01051, EC 2.7.1.15). Catalysed by ribokinase: MF408_15800.
* Butanal <=> Butanoyl-CoA. Butanal + CoA + NAD+ <=> Butanoyl-CoA + NADH + H+ (R01172, EC 1.2.1.10). Catalysed by acetaldehyde dehydrogenase (acetylating): MF408_08700.
* D-Xylose <=> D-Xylulose (R01432, EC 5.3.1.5). Catalysed by xylose isomerase: xylA.
* O-Acetyl-L-homoserine <=> L-Homocysteine. O-Acetyl-L-homoserine + Thiosulfate + Thioredoxin + H+ <=> L-Homocysteine + Sulfite + Thioredoxin disulfide + Acetate (R02026). Catalysed by cystathionine gamma-synthase: MF408_15325.
* Nicotinamide D-ribonucleotide <=> NAD+. NAD+ + H2O <=> AMP + Nicotinamide D-ribonucleotide (R00103, EC 3.6.1.22). Catalysed by NAD+ diphosphatase: nudC.
* Nicotinamide D-ribonucleotide <=> NAD+. ATP + Nicotinamide D-ribonucleotide <=> Diphosphate + NAD+ (R00137, EC 2.7.7.18). Catalysed by nicotinate-nucleotide adenylyltransferase: nadD.
* L-Rhamnose <=> L-Rhamnulose (R02437, EC 5.3.1.14). Catalysed by L-rhamnose isomerase / sugar isomerase: MF408_11230.
* 2-Deoxy-D-ribose 5-phosphate <=> D-Glyceraldehyde 3-phosphate. 2-Deoxy-D-ribose 5-phosphate <=> D-Glyceraldehyde 3-phosphate + Acetaldehyde (R01066, EC 4.1.2.4). Catalysed by deoxyribose-phosphate aldolase: deoC (MF408_03115).
* 2-Deoxy-D-ribose 5-phosphate <=> Deoxyribose. 2-Deoxy-D-ribose 5-phosphate + ADP <=> Deoxyribose + ATP (R02750, EC 2.7.1.15). Catalysed by ribokinase: MF408_15800.
* 3-Oxoacyl-[acyl-carrier protein] <=> (3R)-3-Hydroxyacyl-[acyl-carrier protein]. (3R)-3-Hydroxyacyl-[acyl-carrier protein] + NADP+ <=> 3-Oxoacyl-[acyl-carrier protein] + NADPH + H+ (R02767, EC 1.1.1.100). Catalysed by 3-oxoacyl-[acyl-carrier protein] reductase: fabG.
* UDPMurNAc(oyl-L-Ala-D-gamma-Glu-L-Lys-D-Ala-D-Ala) <=> MurAc(oyl-L-Ala-D-gamma-Glu-L-Lys-D-Ala-D-Ala)-diphospho-undecaprenol. UDPMurNAc(oyl-L-Ala-D-gamma-Glu-L-Lys-D-Ala-D-Ala) + di-trans,poly-cis-Undecaprenyl phosphate <=> UMP + MurAc(oyl-L-Ala-D-gamma-Glu-L-Lys-D-Ala-D-Ala)-diphospho-undecaprenol (R05629, EC 2.7.8.13). Catalysed by phospho-N-acetylmuramoyl-pentapeptide-transferase: mraY.
* XTP <=> Xanthosine 5'-phosphate. XTP + H2O <=> Xanthosine 5'-phosphate + Diphosphate (R02720, EC 3.6.1.66). Catalysed by XTP/dITP diphosphohydrolase: rdgB.
* Pantetheine <=> Pantetheine 4'-phosphate. ATP + Pantetheine <=> ADP + Pantetheine 4'-phosphate (R02971, EC 2.7.1.33). Catalysed by type I pantothenate kinase: coaA.
* O-Acetyl-L-homoserine <=> L-Cystathionine. O-Acetyl-L-homoserine + L-Cysteine <=> L-Cystathionine + Acetate (R03217, EC 2.5.1.48). Catalysed by cystathionine gamma-synthase: MF408_15325.
* Carbamate <=> Carbamoyl phosphate. ATP + Carbamate <=> ADP + Carbamoyl phosphate (R01395, EC 6.3.5.5). Catalysed by carbamoyl-phosphate synthase small subunit: carA.
* Phylloquinone <=> Phylloquinol. Phylloquinone + NADH + H+ <=> Phylloquinol + NAD+ (R03816, EC 1.6.5.2). Catalysed by NAD(P)H dehydrogenase (quinone): wrbA.
* Glutaminyl-tRNA <=> L-Glutamyl-tRNA(Gln). Glutaminyl-tRNA + L-Glutamate + Orthophosphate + ADP <=> L-Glutamyl-tRNA(Gln) + L-Glutamine + ATP + H2O (R03905, EC 6.3.5.7). Catalysed by aspartyl-tRNA(Asn)/glutamyl-tRNA(Gln) amidotransferase subunit A: MF408_08725; aspartyl-tRNA(Asn)/glutamyl-tRNA(Gln) amidotransferase subunit C: gatC (MF408_02095).
* 3-Hydroxyisovaleryl-CoA <=> 3-Methylcrotonyl-CoA. 3-Hydroxyisovaleryl-CoA <=> 3-Methylcrotonyl-CoA + H2O (R04137, EC 4.2.1.17). Catalysed by enoyl-CoA hydratase: MF408_01070.
* (2S,3S)-3-Hydroxy-2-methylbutanoyl-CoA <=> 2-Methylbut-2-enoyl-CoA. (2S,3S)-3-Hydroxy-2-methylbutanoyl-CoA <=> 2-Methylbut-2-enoyl-CoA + H2O (R04204, EC 4.2.1.17). Catalysed by enoyl-CoA hydratase: MF408_01070.
* 2-Methylbut-2-enoyl-CoA <=> (S)-2-Methylbutanoyl-CoA. (S)-2-Methylbutanoyl-CoA + Acceptor <=> 2-Methylbut-2-enoyl-CoA + Reduced acceptor (R03172, EC 1.3.8.7). Catalysed by acyl-CoA dehydrogenase: MF408_08325, MF408_21995, MF408_23960.
* L-Selenocysteine <=> L-Selenocystathionine. O-Phosphorylhomoserine + L-Selenocysteine <=> L-Selenocystathionine + Orthophosphate (R04944, EC 2.5.1.48). Catalysed by cystathionine gamma-synthase: MF408_15325.
* L-Selenocysteine <=> L-Selenocystathionine. O-Succinyl-L-homoserine + L-Selenocysteine <=> L-Selenocystathionine + Succinate (R04946, EC 2.5.1.48). Catalysed by cystathionine gamma-synthase: MF408_15325.
* trans-3-Chloroallyl aldehyde <=> trans-3-Chloro-2-propene-1-ol. trans-3-Chloro-2-propene-1-ol + NAD+ <=> trans-3-Chloroallyl aldehyde + NADH + H+ (R05233, EC 1.1.1.1). Catalysed by alcohol dehydrogenase, propanol-preferring: adhP.
* cis-3-Chloroallyl aldehyde <=> cis-3-Chloro-2-propene-1-ol. cis-3-Chloro-2-propene-1-ol + NAD+ <=> cis-3-Chloroallyl aldehyde + NADH + H+ (R05234, EC 1.1.1.1). Catalysed by alcohol dehydrogenase, propanol-preferring: adhP.
* (R,R)-Tartaric acid <=> 2-Hydroxy-3-oxosuccinate. (R,R)-Tartaric acid + NAD+ <=> 2-Hydroxy-3-oxosuccinate + NADH + H+ (R06180, EC 1.1.1.93). Catalysed by tartrate dehydrogenase/decarboxylase / D-malate dehydrogenase: MF408_08630.
* UDP-N-acetylmuramoyl-L-alanine <=> UDP-N-acetyl-alpha-D-muramoyl-L-alanyl-L-glutamate. ATP + UDP-N-acetylmuramoyl-L-alanine + L-Glutamate <=> ADP + Orthophosphate + UDP-N-acetyl-alpha-D-muramoyl-L-alanyl-L-glutamate (R12272, EC 6.3.2.53). Catalysed by UDP-N-acetylmuramoyl-L-alanine---L-glutamate ligase: murD (MF408_19230).

Other genes on the map
* atpB (MF408_18525): F-type H+-transporting ATPase subunit a [K02108]
* atpE (MF408_18530): F-type H+-transporting ATPase subunit c [K02110]
* atpA (MF408_18545): F-type H+/Na+-transporting ATPase subunit alpha [K02111; EC 7.1.2.2, 7.2.2.1]
* atpD (MF408_18555): F-type H+/Na+-transporting ATPase subunit beta [K02112; EC 7.1.2.2, 7.2.2.1]
* ctaD (MF408_18985): cytochrome c oxidase subunit I [K02274; EC 7.1.1.9]
* coxB (MF408_18980): cytochrome c oxidase subunit II [K02275; EC 7.1.1.9]
* MF408_04855: acyl-CoA desaturase [K22769; EC 1.14.19.-]

Modules complete in this genome
* beta-Oxidation, acyl-CoA synthesis (M00086)
* Proline biosynthesis, glutamate => proline (M00015)
* Cytochrome c oxidase, prokaryotes (M00155)
* Dissimilatory nitrate reduction, nitrate => ammonia (M00530)
* F-type ATPase, prokaryotes and chloroplasts (M00157)
* Lipoic acid biosynthesis, plants and bacteria, octanoyl-ACP => dihydrolipoyl-E2/H (M00881)
* Proline metabolism (M00972)
* UDP-Galf biosynthesis, UDP-Glc => UDP-Galf (M01004)
